Gut microbiome atlas model msp_0052: genome-scale metabolic model of Blautia sp. CAG:257 (metagenomic species pangenome msp_0052)
An automatically built model of a metagenomic species pangenome from the Human Gut Microbiome Atlas. It has no gene rules.

The model has 1719 reactions, 1669 metabolites and 0 genes. Metabolites by compartment: cytosol 1516, boundary 152, extracellularC 1.
The model file names no subsystems; reactions are grouped by the subsystem or pathway that their identifiers have in BiGG, VMH, KEGG or MetaCyc, so a group may be only a fragment of its pathway.

Subsystems (reactions, genes):
- Reactions with no subsystem: 466, 0
- Transport: 163, 0
- Exchange and demand reactions: 143, 0
- Purine metabolism: 74, 0
- Pyrimidine metabolism: 44, 0
- Porphyrin and chlorophyll metabolism: 43, 0
- Fatty acid biosynthesis: 40, 0
- Arginine and proline metabolism: 33, 0
- Cysteine and methionine metabolism: 31, 0
- Galactose metabolism: 24, 0
- Glycolysis / Gluconeogenesis: 23, 0
- Amino sugar and nucleotide sugar metabolism: 21, 0
- Starch and sucrose metabolism: 20, 0
- Pentose and glucuronate interconversions: 20, 0
- Glycine, serine and threonine metabolism: 19, 0
- Alanine, aspartate and glutamate metabolism: 18, 0
- Phenylalanine, tyrosine and tryptophan biosynthesis: 18, 0
- Aminoacyl-tRNA biosynthesis: 18, 0
- Pentose phosphate pathway: 17, 0
- Glycerophospholipid metabolism: 16, 0
- One carbon pool by folate: 16, 0
- Terpenoid backbone biosynthesis: 16, 0
- Lysine biosynthesis: 15, 0
- Nicotinate and nicotinamide metabolism: 14, 0
- Glycerolipid metabolism: 14, 0
- Histidine metabolism: 14, 0
- Ubiquinone and other terpenoid-quinone biosynthesis: 13, 0
- Valine, leucine and isoleucine biosynthesis: 13, 0
- Pantothenate and CoA biosynthesis: 11, 0
- Phenylalanine metabolism: 11, 0
- Drug metabolism - other enzymes: 11, 0
- Pyruvate metabolism: 10, 0
- Glyoxylate and dicarboxylate metabolism: 10, 0
- Thiamine metabolism: 10, 0
- Fructose and mannose metabolism: 10, 0
- Ascorbate and aldarate metabolism: 10, 0
- Tyrosine metabolism: 10, 0
- Nitrogen metabolism: 9, 0
- Citrate cycle (TCA cycle): 9, 0
- Propanoate metabolism: 9, 0
- Chloroalkane and chloroalkene degradation: 9, 0
- Vitamin B6 metabolism: 8, 0
- Peptidoglycan biosynthesis: 8, 0
- Streptomycin biosynthesis: 7, 0
- Valine, leucine and isoleucine degradation: 7, 0
- Folate biosynthesis: 7, 0
- Tryptophan metabolism: 6, 0
- Methane metabolism: 6, 0
- Butanoate metabolism: 6, 0
- Benzoate degradation: 6, 0
- Biosynthesis of unsaturated fatty acids: 6, 0
- Sulfur metabolism: 5, 0
- Sphingolipid metabolism: 5, 0
- Selenocompound metabolism: 5, 0
- Chlorocyclohexane and chlorobenzene degradation: 5, 0
- Riboflavin metabolism: 4, 0
- Glutathione metabolism: 4, 0
- Inositol phosphate metabolism: 4, 0
- Primary bile acid biosynthesis: 4, 0
- Xylene degradation: 4, 0
- Taurine and hypotaurine metabolism: 3, 0
- Fatty Acid Degradation: 3, 0
- D-Glutamine and D-glutamate metabolism: 3, 0
- Lysine degradation: 3, 0
- Phosphonate and phosphinate metabolism: 3, 0
- beta-Alanine metabolism: 3, 0
- Aminobenzoate degradation: 3, 0
- Carotenoid biosynthesis: 3, 0
- Lipopolysaccharide biosynthesis: 3, 0
- Nitrotoluene degradation: 3, 0
- Drug metabolism - cytochrome P450: 3, 0
- Carbon fixation pathways in prokaryotes: 2, 0
- D-Alanine metabolism: 2, 0
- Synthesis and degradation of ketone bodies: 2, 0
- Carbon fixation in photosynthetic organisms: 2, 0
- Biotin metabolism: 2, 0
- Fatty acid elongation: 2, 0
- 4-hydroxyphenylacetate degradation: 2, 0
- L-idonate degradation: 2, 0
- Cyanoamino acid metabolism: 2, 0
- Caprolactam degradation: 2, 0
- Steroid biosynthesis: 2, 0
- enterobacterial common antigen biosynthesis: 2, 0
- Phenylpropanoid biosynthesis: 2, 0
- Atrazine degradation: 2, 0
- Butirosin and neomycin biosynthesis: 2, 0
- Polyketide sugar unit biosynthesis: 2, 0
- Naphthalene degradation: 2, 0
- adenosylcobalamin biosynthesis II (aerobic): 2, 0
- Glycosphingolipid biosynthesis - ganglio series: 2, 0
- Lipoic acid metabolism: 2, 0
- superpathway of fatty acid biosynthesis II (plant): 2, 0
- (aminomethyl)phosphonate degradation: 1, 0
- superoxide radicals degradation: 1, 0
- glucose and glucose-1-phosphate degradation: 1, 0
- S-methyl-5-thio-alpha-D-ribose 1-phosphate degradation II: 1, 0
- glycerol degradation V: 1, 0
- choline-O-sulfate degradation: 1, 0
- Biosynthesis of siderophore group nonribosomal peptides: 1, 0
- succinoglycan biosynthesis: 1, 0
- D-arabinose degradation II: 1, 0
- Toluene degradation: 1, 0
- sedoheptulose bisphosphate bypass: 1, 0
- Retinol metabolism: 1, 0
- L-lysine biosynthesis I: 1, 0
- glycocholate metabolism (bacteria): 1, 0
- superpathway of pentose and pentitol degradation: 1, 0
- superpathway of seleno-compound metabolism: 1, 0
- D-Arginine and D-ornithine metabolism: 1, 0
- lactose degradation II: 1, 0
- galactitol degradation: 1, 0
- Styrene degradation: 1, 0
- poly(ribitol phosphate) wall teichoic acid biosynthesis I (B. subtilis): 1, 0
- Limonene and pinene degradation: 1, 0
- Biosynthesis of ansamycins: 1, 0
- colanic acid building blocks biosynthesis: 1, 0
- Metabolism of xenobiotics by cytochrome P450: 1, 0
- kojibiose degradation: 1, 0
- long-chain fatty acid activation: 1, 0
- N-Glycan biosynthesis: 1, 0
- S-adenosyl-L-methionine cycle I: 1, 0
- Ether lipid metabolism: 1, 0
- Penicillin and cephalosporin biosynthesis: 1, 0
- UREA CYCLE: 1, 0
- vancomycin resistance I: 1, 0
- superpathway of branched chain amino acid biosynthesis: 1, 0
- spermine and spermidine degradation I: 1, 0
- superpathway of phospholipid biosynthesis I (bacteria): 1, 0
- fructoselysine and psicoselysine degradation: 1, 0
- Flavone and flavonol biosynthesis: 1, 0
- sulfide oxidation III (persulfide dioxygenase): 1, 0
- ketogluconate metabolism: 1, 0
- ATP biosynthesis: 1, 0
- L-leucine degradation I: 1, 0

Biomass reaction Biomass_Bacteria: 54.613 H2O + 59.98 ATP + 0.001787 NAD + 4.5e-05 NADH + 0.000335 NADPH + 0.000112 NADP + 0.000168 CoA + 0.01128 NH3 + 0.000223 FAD + 0.000223 Pyridoxal phosphate + 0.000223 S-Adenosyl-L-methionine + 0.000279 Acetyl-CoA + 0.2557 L-Glutamate + 0.000223 Heme + 0.003008 Mn2+ + 0.5953 Glycine + 0.003008 Zn2+ + 0.4991 L-Alanine + 0.2091 GTP + 0.3334 L-Lysine + 0.2342 L-Aspartate + 0.000223 GSH + 0.00376 Sulfate + 0.2874 L-Arginine + 0.1298 CTP + 0.2557 L-Glutamine + 0.2097 L-Serine + 0.000223 TPP + 0.003008 Cu2+ + 0.1493 L-Methionine + 0.1401 UTP + 0.004512 Ca2+ + 0.05523 L-Tryptophan + 0.18 L-Phenylalanine + 0.134 L-Tyrosine + 3.1e-05 Malonyl-CoA + 9.8e-05 Succinyl-CoA + 0.08899 L-Cysteine + 0.000223 Tetrahydrofolate + 0.004512 Cl- + 0.4378 L-Leucine + 0.02481 dATP + 0.03327 Putrescine + 0.0921 L-Histidine + 0.000223 5-10-Methylenetetrahydrofolate + 0.2148 L-Proline + 0.2342 L-Asparagine + 0.003008 Co2+ + 0.4119 L-Valine + 0.2465 L-Threonine + 0.000223 10-Formyltetrahydrofolate + 0.000223 Chorismate + 0.000223 Riboflavin + 0.02561 dGTP + 0.007519 Mg + 0.006744 Spermidine + 0.2823 L-Isoleucine + 0.000223 5-Methyltetrahydrofolate + 0.02561 dCTP + 0.02481 TTP + 0.000223 Siroheme + 5.5e-05 Bactoprenyl diphosphate + 0.006767 Fe2+ + 0.006767 fe3 + 0.001345 two linked disacharide tripeptide murein units (uncrosslinked, middle of chain) + 0.000605 two disacharide linked murein units, tripeptide crosslinked tetrapeptide (A2pm->D-ala) (middle of chain) + 0.005381 two linked disacharide tetrapeptide murein units (uncrosslinked, middle of chain) + 0.005448 two disacharide linked murein units, tetrapeptide corsslinked tetrapeptide (A2pm->D-ala) (middle of chain) + 0.000673 three disacharide linked murein units (tetrapeptide crosslinked tetrapeptide (A2pm->D-ala) & tetrapeptide corsslinked tetrapeptide (A2pm->D-ala)) (middle of chain) => 59.81 ADP + 58.8062 Phosphate + 0.7498 PPi + 59.81 H+ + Biomass